Tyrosine metabolism in Methylomicrobium alcaliphilum (strain DSM 19304 / NCIMB 14124 / VKM B-2133 / 20Z)
Subsystem of Path2Models BMID000000140430, a genome-scale metabolic model of Methylomicrobium alcaliphilum (strain DSM 19304 / NCIMB 14124 / VKM B-2133 / 20Z). It holds 11 reactions and 10 genes.
The model assigns no subsystems; reactions are grouped by the KEGG pathway of their KEGG reaction, so a group may be only a fragment of its pathway. Arrows are two-way because the pipeline did not curate directions.

1. Succinate-semialdehyde:NADP+ oxidoreductase, EC 1.2.1.16, 1.2.1.79
   2 H(+) + succinate(2-) + NADPH <-> 4-oxobutanoate + H2O + NADP(+)  (intracellular)
   Genes: MEALZ_1576 or MEALZ_3979 or MetaCyc_GJFB_1591_MONOMER or MetaCyc_GJFB_4005_MONOMER

2. Succinate-semialdehyde:NAD+ oxidoreductase, EC 1.2.1.16, 1.2.1.24
   2 H(+) + NADH(2-) + succinate(2-) <-> 4-oxobutanoate + H2O + NAD(+)  (intracellular)
   Genes: MEALZ_1576 or MEALZ_3979

3. 4-Hydroxyphenylethanol:NAD+ oxidoreductase, EC 1.1.1.1, 1.1.1.90
   H(+) + NADH(2-) + (4-hydroxyphenyl)acetaldehyde <-> 2-(4-hydroxyphenyl)ethanol + NAD(+)  (intracellular)
   Genes: MetaCyc_GJFB_1389_MONOMER

4. 3,4-dihydroxyphenylethyleneglycol:NAD+ oxidoreductase, EC 1.1.1.1
   3,4-dihydroxyphenylethyleneglycol + NAD(+) <-> H(+) + NADH(2-) + 3,4-dihydroxymandelaldehyde  (intracellular)
   Genes: MetaCyc_GJFB_1389_MONOMER

5. L-tyrosine:2-oxoglutarate aminotransferase, EC 2.6.1.1, 2.6.1.5, 2.6.1.57, 2.6.1.9
   2-oxoglutarate + L-tyrosine zwitterion <-> 3-(4-hydroxyphenyl)pyruvate + L-glutamate  (intracellular)
   Genes: MEALZ_0888 or MEALZ_0635 or MEALZ_2497 or MetaCyc_GJFB_897_MONOMER

6. L-Tyrosine:oxygen oxidoreductase (deaminating), EC 1.4.3.2
   H(+) + H2O + dioxygen + L-tyrosine zwitterion <-> H(+) + NH4(+) + 3-(4-hydroxyphenyl)pyruvate + hydrogen peroxide  (intracellular)
   Genes: MEALZ_0635 or MEALZ_0888 or MEALZ_2497

7. L-tyrosine:pyruvate aminotransferase, EC 2.6.1.58
   pyruvate + L-tyrosine zwitterion <-> 3-(4-hydroxyphenyl)pyruvate + L-alanine zwitterion  (intracellular)
   Genes: MEALZ_0635 or MEALZ_0888 or MEALZ_2497

8. 4-Hydroxyphenylpyruvate:oxygen oxidoreductase (hydroxylating,decarboxylating), EC 1.13.11.27
   CO(2) + homogentisate <-> 3-(4-hydroxyphenyl)pyruvate + dioxygen  (intracellular)

9. Homogentisate:oxygen 1,2-oxidoreductase (decyclizing), EC 1.13.11.5
   H(+) + 4-maleylacetoacetate <-> homogentisate + dioxygen  (intracellular)

10. 4-Maleylacetoacetate cis-trans-isomerase, EC 5.2.1.2
   4-maleylacetoacetate <-> 4-fumarylacetoacetate(2-)  (intracellular)

11. 4-fumarylacetoacetate fumarylhydrolase, EC 3.7.1.2
   H2O + 4-fumarylacetoacetate(2-) <-> H(+) + acetoacetate + fumarate(2-)  (intracellular)
   Genes: MetaCyc_GJFB_155_MONOMER